One subsystem of P3_G1 (Mvgnu/glyclact), a genome-scale metabolic model of an organism or community that the file does not name: 14 reactions and 10 genes.
The model file names no subsystems; reactions are grouped by the subsystem or pathway that their identifiers have in BiGG, VMH, KEGG or MetaCyc, so a group may be only a fragment of its pathway.

reaction | equation | compartment | EC | gene rule | PMID
4-(2-Aminoethyl)-1,2-benzenediol:oxygen oxidoreductase(deaminating)(flavin-containing) | Dopamine + H2O + O2 -> 3,4-Dihydroxyphenylacetaldehyde + Hydrogen peroxide + Ammonium | periplasm | 1.4.3.21, 1.4.3.4, 1.4.9.2, 1.4.99.4 | GNFGEFAM_01286 | -
Allantoinase | Allantoin + H2O -> Allantoate + H+ | cytosol | 3.5.2.5 | - | -
ANDO1 | Anthranilate + NADH + O2 + 2 H+ -> Catechol + CO2 + NAD+ + Ammonia | cytosol | - | GNFGEFAM_02626 | -
ANDO2 | Anthranilate + NADPH + O2 + 2 H+ -> Catechol + CO2 + NADP+ + Ammonia | cytosol | - | GNFGEFAM_02626 | -
Carbamate kinase | ATP + CO2 + Ammonium <-> ADP + Carbamoyl phosphate + 2 H+ | cytosol | 2.7.2.2 | GNFGEFAM_01690 or GNFGEFAM_03824 | -
NADH:flavorubredoxin oxidoreductase | H+ + NADH + 2 Nitric oxide -> H2O + Nitrous oxide + NAD+ | cytosol | 1.7.1.14 | GNFGEFAM_00020 or (GNFGEFAM_00020 and GNFGEFAM_00021) | -
Nitrous oxide reductase (nadh) | H+ + Nitrous oxide + NADH -> H2O + Nitrogen + NAD+ | cytosol | 1.7.99.6 | GNFGEFAM_00737 | -
Nitric oxide dioxygenase | NADH + 2 Nitric oxide + 2 O2 -> H+ + NAD+ + 2 Nitrate | cytosol | 1.14.12.17 | GNFGEFAM_03427 | -
Nitric oxide dioxygenase | NADPH + 2 Nitric oxide + 2 O2 -> H+ + NADP+ + 2 Nitrate | cytosol | 1.14.12.17 | GNFGEFAM_03427 | -
Phenethylamine oxidase | H2O + O2 + Phenethylamine -> Hydrogen peroxide + Ammonium + Phenylacetaldehyde | periplasm | 1.4.3.21, 1.4.3.22, 1.4.3.4, 1.4.3.6 | GNFGEFAM_01286 | -
Tyramine:oxygen oxidoreductase(deaminating)(flavin-containing) (periplasm) | H2O + O2 + Tyramine -> 4-Hydroxyphenylacetaldehyde + Hydrogen peroxide + Ammonium | periplasm | 1.4.3.21, 1.4.3.22, 1.4.3.4, 1.4.9.2, 1.4.99.4 | GNFGEFAM_01286 | -
Ureidoglycolate hydrolase | H2O + 2 H+ + (-)-Ureidoglycolate -> CO2 + Glyoxylate + 2 Ammonium | cytosol | 3.5.1.116, 3.5.3.19 | - | -
Urea carboxylase | ATP + Bicarbonate + Urea <-> ADP + Allophanate + H+ + Phosphate | cytosol | 6.3.4.6 | GNFGEFAM_04040 | -
Allophanate hydrolase | Allophanate + H2O + 3 H+ -> 2 CO2 + 2 Ammonium | cytosol | 3.5.1.54 | GNFGEFAM_04039 or GNFGEFAM_04040 or (GNFGEFAM_04039 and GNFGEFAM_04040) | -

Genes: GNFGEFAM_01286, GNFGEFAM_04039, GNFGEFAM_04040, GNFGEFAM_02626, GNFGEFAM_01690, GNFGEFAM_03824, GNFGEFAM_00737, GNFGEFAM_00020, GNFGEFAM_00021, GNFGEFAM_03427

Subsystem: Nitrogen metabolism